One subsystem of AGORA2 Morganella morganii SC01, a genome-scale metabolic model of Morganella morganii SC01, version 2.01: 4 reactions and 3 genes.
Reactions are grouped by the subsystem they have in other AGORA2 strains.

1. 7alpha,12alpha-dihydroxy-3-oxochol-4-enoate hydro-lyase
   7alpha,12alpha-Dihydroxy-3-oxochol-4-enoate ⇌ Water + 12alpha-Hydroxy-3-oxochola-4,6-dienoate  (cytoplasm)
   Genes: WP_004235956.1

2. Glycodeoxycholate hydrolysis by bile salt hydrolase (EC 3.5.1.24), periplasmatic
   Glycodeoxycholic Acid + Water → deoxycholic acid + Glycine + proton  (periplasm)

3. rxn03289
   3alpha,7alpha,12alpha,24-Tetrahydroxy-5beta-cholestanoyl-CoA + Nicotinamide adenine dinucleotide ⇌ 3alpha,7alpha,12alpha-trihydroxy-24-oxo-5beta-cholestan-26-oyl-CoA(4-) + proton + Nicotinamide adenine dinucleotide - reduced  (cytoplasm)
   Genes: C790_RS15200 or C790_RS05450

4. Taurodeoxycholate hydrolysis by bile salt hydrolase (EC 3.5.1.24), periplasmatic
   Water + Taurodeoxycholic acid → deoxycholic acid + Taurine  (periplasm)

Genes: WP_004235956.1, C790_RS15200, C790_RS05450

Subsystem: Bile acid metabolism